One subsystem of Path2Models BMID000000140316, a genome-scale metabolic model of Bartonella bacilliformis (strain ATCC 35685 / KC583): 14 reactions and 9 genes.
The model assigns no subsystems; reactions are grouped by the KEGG pathway of their KEGG reaction, so a group may be only a fragment of its pathway. Arrows are two-way because the pipeline did not curate directions.

- H2O + pyridoxamine 5'-phosphate(1-) + dioxygen <-> NH4(+) + pyridoxal 5'-phosphate + hydrogen peroxide in the intracellular. Pyridoxamine-5'-phosphate:oxygen oxidoreductase (deaminating) (EC 1.4.3.5), encoded by pdxH or MetaCyc_GHRY_394_MONOMER.
- H2O + dioxygen + pyridoxaminium(1+) <-> NH4(+) + hydrogen peroxide + pyridoxal in the intracellular. Pyridoxamine:oxygen oxidoreductase (deaminating) (EC 1.4.3.5), encoded by pdxH.
- dioxygen + pyridoxine <-> hydrogen peroxide + pyridoxal in the intracellular. Pyridoxine:oxygen oxidoreductase (deaminating) (EC 1.1.3.12, 1.4.3.5), encoded by pdxH.
- H(+) + pyridoxal + NADPH <-> pyridoxine + NADP(+) in the intracellular. Pyridoxine:NADP+ 4-oxidoreductase (EC 1.1.1.65), encoded by pdxH.
- H(+) + pyridoxine 5'-phosphate(2-) + ADP <-> ATP + pyridoxine in the intracellular. ATP:pyridoxine 5'-phosphotransferase (EC 2.7.1.-, 2.7.1.35), no gene assigned.
- H(+) + pyridoxal 5'-phosphate + ADP <-> ATP + pyridoxal in the intracellular. ATP:pyridoxal 5'-phosphotransferase (EC 2.7.1.35), no gene assigned.
- dioxygen + pyridoxine 5'-phosphate(2-) <-> pyridoxal 5'-phosphate + hydrogen peroxide in the intracellular. Pyridoxine 5-phosphate:oxygen oxidoreductase (EC 1.4.3.5), encoded by pdxH or MetaCyc_GHRY_394_MONOMER.
- H(+) + 2 H2O + pyridoxine 5'-phosphate(2-) + phosphate <-> 3-ammonio-2-oxopropyl phosphate(1-) + 1-deoxy-D-xylulose 5-phosphate(2-) in the intracellular. pyridoxine 5'-phosphate synthase (EC 2.6.99.2), encoded by BARBAKC583_RS04440 or MetaCyc_GHRY_919_MONOMER.
- 2 H(+) + (2S)-2-amino-3-oxo-4-(phosphonatooxy)butanoate <-> 3-ammonio-2-oxopropyl phosphate(1-) + CO(2) in the intracellular. R07406 (EC 1.1.1.262), no gene assigned.
- H(+) + pyridoxamine 5'-phosphate(1-) + ADP <-> ATP + pyridoxaminium(1+) in the intracellular. ATP:pyridoxal 5'-phosphotransferase (EC 2.7.1.35), no gene assigned.
- 2 H(+) + NADH(2-) + (2S)-2-amino-3-oxo-4-(phosphonatooxy)butanoate <-> 4-(phosphonooxy)-L-threonine + NAD(+) in the intracellular. NAD-dependent threonine 4-phosphate dehydrogenase (EC 1.1.1.262), encoded by pdxA or MetaCyc_GHRY_504_MONOMER.
- H(+) + NADH(2-) + (R)-3-hydroxy-2-oxo-4-(phosphonatoooxy)butanoate <-> 4-O-phosphonato-D-erythronate(3-) + NAD(+) in the intracellular. 4-phospho-D-erythronate:NAD+ 2-oxidoreductase (EC 1.1.1.290), no gene assigned.
- H2O + D-erythrose 4-phosphate(2-) + NAD(+) <-> 2 H(+) + NADH(2-) + 4-O-phosphonato-D-erythronate(3-) in the intracellular. D-erythrose 4-phosphate:NAD+ oxidoreductase (EC 1.2.1.72), encoded by MetaCyc_GHRY_138_MONOMER.
- 2-oxoglutarate + 4-(phosphonooxy)-L-threonine <-> (R)-3-hydroxy-2-oxo-4-(phosphonatoooxy)butanoate + L-glutamate in the intracellular. O-Phospho-4-hydroxy-L-threonine:2-oxoglutarate aminotransferase (EC 2.6.1.52), encoded by BARBAKC583_RS01315 or MetaCyc_GHRY_271_MONOMER.

Subsystem: Vitamin B6 metabolism